One subsystem of miBC2022_Adlercreutzia_aquisgranensis_DSM108611-draft (thh32/MiMiC2), a genome-scale metabolic model of an organism or community that the file does not name: 12 reactions and 4 genes.

- 2-Phospho-D-glycerate <-> H2O + Phosphoenolpyruvate in the cytosol. 2-phospho-D-glycerate hydro-lyase (phosphoenolpyruvate-forming) (EC 4.2.1.11), encoded by NODE_6_length_162933_cov_400.537518_43349_44638. KEGG R00658; MetaNetX MNXR97932.
- H+ + ADP + Phosphoenolpyruvate -> Pyruvate + ATP in the cytosol. ATP:pyruvate 2-O-phosphotransferase (EC 2.7.1.40), encoded by NODE_11_length_131624_cov_385.780763_93434_94798. KEGG R00200; MetaNetX MNXR103371.
- H+ + Phosphoenolpyruvate + GDP -> Pyruvate + GTP in the cytosol. GTP:pyruvate 2-O-phosphotransferase (EC 2.7.1.40), encoded by NODE_11_length_131624_cov_385.780763_93434_94798. KEGG R00430; MetaNetX MNXR100460.
- H+ + Phosphoenolpyruvate + CDP -> Pyruvate + CTP in the cytosol. CTP:pyruvate 2-O-phosphotransferase (EC 2.7.1.40), encoded by NODE_11_length_131624_cov_385.780763_93434_94798. KEGG R00572; MetaNetX MNXR103373.
- H+ + UDP + Phosphoenolpyruvate -> Pyruvate + UTP in the cytosol. UTP:pyruvate 2-O-phosphotransferase (EC 2.7.1.40), encoded by NODE_11_length_131624_cov_385.780763_93434_94798. KEGG R00659; MetaNetX MNXR103372.
- H+ + Phosphoenolpyruvate + IDP -> Pyruvate + ITP in the cytosol. ITP:pyruvate 2-O-phosphotransferase (EC 2.7.1.40), encoded by NODE_11_length_131624_cov_385.780763_93434_94798. KEGG R00724; MetaNetX MNXR103374.
- H+ + Phosphoenolpyruvate + dADP -> Pyruvate + dATP in the cytosol. dATP:pyruvate 2-O-phosphotransferase (EC 2.7.1.40), encoded by NODE_11_length_131624_cov_385.780763_93434_94798. KEGG R01138; MetaNetX MNXR97145.
- H+ + Phosphoenolpyruvate + dGDP -> Pyruvate + dGTP in the cytosol. dGTP:pyruvate 2-O-phosphotransferase (EC 2.7.1.40), encoded by NODE_11_length_131624_cov_385.780763_93434_94798. KEGG R01858; MetaNetX MNXR95613.
- H+ + Phosphoenolpyruvate + NDP -> Pyruvate + NTP in the cytosol. NTP:pyruvate O2-phosphotransferase (EC 2.7.1.40), encoded by NODE_11_length_131624_cov_385.780763_93434_94798. KEGG R02320; MetaNetX MNXR107441.
- 2-Phospho-D-glycerate <-> 3-Phosphoglycerate in the cytosol. 2-Phospho-D-glycerate 2,3-phosphomutase (EC 5.4.2.12), encoded by NODE_4_length_210001_cov_364.168847_5745_7271. KEGG R01518; MetaNetX MNXR102547.
- Glyceraldehyde3-phosphate + Sedoheptulose7-phosphate <-> D-fructose-6-phosphate + D-Erythrose4-phosphate in the cytosol. sedoheptulose-7-phosphate:D-glyceraldehyde-3-phosphate glyceronetransferase (EC 2.2.1.2), encoded by NODE_16_length_40998_cov_389.572420_14140_13472. KEGG R08575; MetaNetX MNXR112107.
- 3-Phospho-D-erythronate <-> H2O + Phosphoenol-4-deoxy-3-tetrulosonate in the cytosol. 3-Phospho-D-erythronate hydro-lyase (EC 4.2.1.11), encoded by NODE_6_length_162933_cov_400.537518_43349_44638. KEGG R04206; MetaNetX MNXR108733.

Subsystem: Rubisco shunt